Biosynthesis of nucleotide sugars - Agrilactobacillus fermenti
KEGG pathway afk01250
Organism: Agrilactobacillus fermenti (Prokaryotes > Bacteria > Bacilli > Agrilactobacillus)
The steps and any description are KEGG's general ones. This genome's genes are matched to them by orthology.
Only part of this genome's gene assignments is listed here.
Class: Pathway map

UDP-MurNAc biosynthesis, Fru-6P => UDP-MurNAc (module M00995, complete in this genome):
Step 1: D-Fructose 6-phosphate => D-Glucosamine 6-phosphate. L-Glutamine + D-Fructose 6-phosphate <=> L-Glutamate + D-Glucosamine 6-phosphate (R00768, EC 2.6.1.16). Catalysed by glutamine---fructose-6-phosphate transaminase (isomerizing): glmS (ACNAN0_04185).
Step 2: D-Glucosamine 6-phosphate => alpha-D-Glucosamine 1-phosphate. alpha-D-Glucosamine 1-phosphate <=> D-Glucosamine 6-phosphate (R02060, EC 5.4.2.10). Catalysed by phosphoglucosamine mutase: glmM (ACNAN0_04175).
Step 3: alpha-D-Glucosamine 1-phosphate => N-Acetyl-alpha-D-glucosamine 1-phosphate. Acetyl-CoA + alpha-D-Glucosamine 1-phosphate <=> CoA + N-Acetyl-alpha-D-glucosamine 1-phosphate (R05332, EC 2.3.1.157). Catalysed by bifunctional UDP-N-acetylglucosamine pyrophosphorylase / glucosamine-1-phosphate N-acetyltransferase: glmU (ACNAN0_09975).
Step 4: N-Acetyl-alpha-D-glucosamine 1-phosphate => UDP-N-acetyl-alpha-D-glucosamine. UTP + N-Acetyl-alpha-D-glucosamine 1-phosphate <=> Diphosphate + UDP-N-acetyl-alpha-D-glucosamine (R00416, EC 2.7.7.23). Catalysed by bifunctional UDP-N-acetylglucosamine pyrophosphorylase / glucosamine-1-phosphate N-acetyltransferase: glmU.
Step 5: UDP-N-acetyl-alpha-D-glucosamine => UDP-N-acetyl-3-(1-carboxyvinyl)-D-glucosamine. Phosphoenolpyruvate + UDP-N-acetyl-alpha-D-glucosamine <=> UDP-N-acetyl-3-(1-carboxyvinyl)-D-glucosamine + Orthophosphate (R00660, EC 2.5.1.7). Catalysed by UDP-N-acetylglucosamine 1-carboxyvinyltransferase: ACNAN0_09900.
Step 6: UDP-N-acetyl-3-(1-carboxyvinyl)-D-glucosamine => UDP-N-acetylmuramate. UDP-N-acetylmuramate + NAD+ <=> UDP-N-acetyl-3-(1-carboxyvinyl)-D-glucosamine + NADH + H+ (R03191, EC 1.3.1.98). Catalysed by UDP-N-acetylmuramate dehydrogenase: murB (ACNAN0_04125). Alternatively: UDP-N-acetylmuramate + NADP+ <=> UDP-N-acetyl-3-(1-carboxyvinyl)-D-glucosamine + NADPH + H+ (R03192, EC 1.3.1.98). Catalysed by UDP-N-acetylmuramate dehydrogenase: murB.

UDP-Glc biosynthesis, Glc => UDP-Glc (module M00549, complete in this genome):
Step 1: alpha-D-Glucose => alpha-D-Glucose 6-phosphate. ATP + alpha-D-Glucose <=> ADP + alpha-D-Glucose 6-phosphate (R01786, EC 2.7.1.2). Catalysed by glucokinase: ACNAN0_05925.
Step 2: alpha-D-Glucose 6-phosphate => D-Glucose 1-phosphate. D-Glucose 1-phosphate <=> alpha-D-Glucose 6-phosphate (R00959, EC 5.4.2.2). Catalysed by phosphoglucomutase: ACNAN0_03650.
Step 3: D-Glucose 1-phosphate => UDP-glucose. UTP + D-Glucose 1-phosphate <=> Diphosphate + UDP-glucose (R00289, EC 2.7.7.9). Catalysed by UTP--glucose-1-phosphate uridylyltransferase: ACNAN0_03635, galU (ACNAN0_10605).

UDP-Gal biosynthesis, Gal => UDP-Gal (module M00554, complete in this genome):
Step 1: alpha-D-Galactose => alpha-D-Galactose 1-phosphate. ATP + alpha-D-Galactose <=> ADP + alpha-D-Galactose 1-phosphate (R01092, EC 2.7.1.6). Catalysed by galactokinase: ACNAN0_06365.
Step 2: alpha-D-Galactose 1-phosphate => UDP-alpha-D-galactose. UDP-glucose + alpha-D-Galactose 1-phosphate <=> D-Glucose 1-phosphate + UDP-alpha-D-galactose (R00955, EC 2.7.7.12). Catalysed by UDPglucose--hexose-1-phosphate uridylyltransferase: ACNAN0_06375.

UDP-Galf biosynthesis, UDP-Glc => UDP-Galf (module M01004, complete in this genome):
Step 1: UDP-glucose <=> UDP-alpha-D-galactose (R00291, EC 5.1.3.2). Catalysed by UDP-glucose 4-epimerase: galE (ACNAN0_06370).
Step 2: UDP-alpha-D-galactose <=> UDP-alpha-D-galactofuranose (R00505, EC 5.4.99.9). Catalysed by UDP-galactopyranose mutase: glf (ACNAN0_11010).

Further reactions:
- dTDP-glucose => dTDP-4-oxo-6-deoxy-D-glucose. dTDP-glucose <=> dTDP-4-oxo-6-deoxy-D-glucose + H2O (R06513, EC 4.2.1.46). Catalysed by dTDP-glucose 4,6-dehydratase: rfbB (ACNAN0_04960).
- D-Fructose 6-phosphate <=> D-Mannose 6-phosphate. D-Mannose 6-phosphate <=> D-Fructose 6-phosphate (R00772, EC 5.3.1.8). Catalysed by mannose-6-phosphate isomerase: manA (ACNAN0_08110).
- UDP-N-acetyl-alpha-D-glucosamine <=> UDP-N-acetyl-D-mannosamine (R00420, EC 5.1.3.14). Catalysed by UDP-N-acetylglucosamine 2-epimerase (non-hydrolysing): wecB (ACNAN0_10645).
- D-Glucose 1-phosphate => ADP-glucose. ATP + D-Glucose 1-phosphate <=> Diphosphate + ADP-glucose (R00948, EC 2.7.7.27). Catalysed by glucose-1-phosphate adenylyltransferase: ACNAN0_03215, glgD (ACNAN0_03220).
- alpha-D-Glucose 6-phosphate <=> D-Fructose 6-phosphate (R13199, EC 5.3.1.9). Catalysed by glucose-6-phosphate isomerase: ACNAN0_05460.
- UDP-L-arabinose <=> UDP-L-arabinofuranose (R09009, EC 5.4.99.9). Catalysed by UDP-galactopyranose mutase: glf.
- D-Fructose => D-Fructose 6-phosphate. ATP + D-Fructose <=> ADP + D-Fructose 6-phosphate (R00760, EC 2.7.1.4). Catalysed by fructokinase: scrK (ACNAN0_05220).

Modules complete in this genome:
- UDP-Glc biosynthesis, Glc => UDP-Glc (M00549)
- UDP-Gal biosynthesis, Gal => UDP-Gal (M00554)
- UDP-GlcNAc biosynthesis, prokaryotes, Fru-6P => UDP-GlcNAc (M00909)
- UDP-MurNAc biosynthesis, Fru-6P => UDP-MurNAc (M00995)
- UDP-Galf biosynthesis, UDP-Glc => UDP-Galf (M01004)
